Pathway: Glycine, serine and threonine metabolism - Microbacterium sp. HA-8
KEGG pathway mici00260
Organism: Microbacterium sp. HA-8 (Prokaryotes > Bacteria > Actinomycetota > Microbacterium)
The steps and any description are KEGG's general ones. This genome's genes are matched to them by orthology.
Class: Metabolism > Amino acid metabolism

Threonine biosynthesis, aspartate => homoserine => threonine (module M00018, complete in this genome):
1) L-Aspartate => 4-Phospho-L-aspartate. ATP + L-Aspartate <=> ADP + 4-Phospho-L-aspartate (R00480, EC 2.7.2.4). Catalysed by aspartate kinase: AB2L57_14125.
2) 4-Phospho-L-aspartate => L-Aspartate 4-semialdehyde. L-Aspartate 4-semialdehyde + Orthophosphate + NADP+ <=> 4-Phospho-L-aspartate + NADPH + H+ (R02291, EC 1.2.1.11). Catalysed by aspartate-semialdehyde dehydrogenase: AB2L57_14120.
3) L-Aspartate 4-semialdehyde <=> L-Homoserine. L-Homoserine + NAD+ <=> L-Aspartate 4-semialdehyde + NADH + H+ (R01773, EC 1.1.1.3). Catalysed by homoserine dehydrogenase: AB2L57_12885. Alternatively: L-Homoserine + NADP+ <=> L-Aspartate 4-semialdehyde + NADPH + H+ (R01775, EC 1.1.1.3). Catalysed by homoserine dehydrogenase: AB2L57_12885.
4) L-Homoserine => O-Phospho-L-homoserine. ATP + L-Homoserine <=> ADP + O-Phospho-L-homoserine (R01771, EC 2.7.1.39). Catalysed by homoserine kinase: thrB (AB2L57_12875).
5) O-Phospho-L-homoserine => L-Threonine. O-Phospho-L-homoserine + H2O <=> L-Threonine + Orthophosphate (R01466, EC 4.2.3.1). Catalysed by threonine synthase: thrC (AB2L57_12880).

Serine biosynthesis, glycerate-3P => serine (module M00020, complete in this genome):
1) 3-Phospho-D-glycerate <=> 3-Phosphonooxypyruvate. 3-Phospho-D-glycerate + NAD+ <=> 3-Phosphonooxypyruvate + NADH + H+ (R01513, EC 1.1.1.95). Catalysed by D-3-phosphoglycerate dehydrogenase / 2-oxoglutarate reductase: serA (AB2L57_09770).
2) 3-Phosphonooxypyruvate <=> O-Phospho-L-serine. O-Phospho-L-serine + 2-Oxoglutarate <=> 3-Phosphonooxypyruvate + L-Glutamate (R04173, EC 2.6.1.52). Catalysed by phosphoserine aminotransferase: serC (AB2L57_05345).
3) O-Phospho-L-serine => L-Serine. O-Phospho-L-serine + H2O <=> L-Serine + Orthophosphate (R00582, EC 3.1.3.3). Catalysed by phosphoserine phosphatase: serB (AB2L57_08915).

Glycine cleavage system (module M00621, complete in this genome):
1) Glycine + Lipoylprotein <=> [Protein]-S8-aminomethyldihydrolipoyllysine + CO2 (R03425, EC 1.4.4.2). Catalysed by glycine cleavage system P protein (glycine dehydrogenase): gcvP (AB2L57_07130).
2) [Protein]-S8-aminomethyldihydrolipoyllysine + Tetrahydrofolate <=> Dihydrolipoylprotein + 5,10-Methylenetetrahydrofolate + Ammonia (R04125, EC 2.1.2.10). Catalysed by glycine cleavage system T protein (aminomethyltransferase): gcvT (AB2L57_07120).
3) Dihydrolipoylprotein => Lipoylprotein. Dihydrolipoylprotein + NAD+ <=> Lipoylprotein + NADH + H+ (R03815, EC 1.8.1.4). Catalysed by dihydrolipoyl dehydrogenase: lpdA (AB2L57_01155), lpdA (AB2L57_08295), lpdA (AB2L57_12110).
4) From the substrate of step 2: Glycine + Tetrahydrofolate => Ammonia + 5,10-Methylenetetrahydrofolate. Glycine + Tetrahydrofolate + NAD+ <=> 5,10-Methylenetetrahydrofolate + Ammonia + CO2 + NADH + H+ (R01221, EC 1.4.1.27). Catalysed by glycine cleavage system P protein (glycine dehydrogenase): gcvP; dihydrolipoyl dehydrogenase: lpdA; glycine cleavage system T protein (aminomethyltransferase): gcvT; glycine cleavage system H protein: gcvH (AB2L57_07125).

Further reactions:
* Glycine <=> L-Serine. 5,10-Methylenetetrahydrofolate + Glycine + H2O <=> Tetrahydrofolate + L-Serine (R00945, EC 2.1.2.1). Catalysed by glycine hydroxymethyltransferase: glyA (AB2L57_04970).
* L-Serine => Pyruvate. L-Serine <=> Pyruvate + Ammonia (R00220, EC 4.3.1.19). Catalysed by threonine dehydratase: ilvA (AB2L57_06910).
* L-Threonine <=> Glycine. L-Threonine <=> Glycine + Acetaldehyde (R00751, EC 4.1.2.48). Catalysed by threonine aldolase: AB2L57_02635.
* Glycine <=> L-Allothreonine. L-Allothreonine <=> Glycine + Acetaldehyde (R06171, EC 4.1.2.48). Catalysed by threonine aldolase: AB2L57_02635.
* L-Threonine => 2-Oxobutanoate. L-Threonine <=> 2-Oxobutanoate + Ammonia (R00996, EC 4.3.1.19). Catalysed by threonine dehydratase: ilvA.
* L-Serine => L-Tryptophan. L-Serine + Indoleglycerol phosphate <=> L-Tryptophan + D-Glyceraldehyde 3-phosphate + H2O (R02722, EC 4.2.1.20). Catalysed by tryptophan synthase alpha chain: trpA (AB2L57_11655); tryptophan synthase beta chain: trpB (AB2L57_11660).
* D-Glycerate => 2-Phospho-D-glycerate. D-Glycerate + ATP <=> 2-Phospho-D-glycerate + ADP (R08572, EC 2.7.1.165). Catalysed by glycerate 2-kinase: AB2L57_04060.
* 2-Phospho-D-glycerate <=> 3-Phospho-D-glycerate (R01518, EC 5.4.2.11). Catalysed by 2,3-bisphosphoglycerate-dependent phosphoglycerate mutase: AB2L57_05155.

Modules complete in this genome:
* Serine biosynthesis, glycerate-3P => serine (M00020)
* Threonine biosynthesis, aspartate => homoserine => threonine (M00018)
* Glycine cleavage system (M00621)
